universal_model (complicatedZ/CGP): Purine catabolism
Organism: an organism or community that the file does not name
32 reactions and 36 genes.

1. adenosine hydrolase (ADNUC), EC 3.2.2.8
   Adenosine + Water -> Adenine + D-ribose  (cytosol)
   Genes: g.2555.peg.417 or g.2555.peg.1341

2. Purine-Nucleoside Phosphorylase (Deoxyadenosine) (PUNP2), EC 2.4.2.1
   2-deoxyadenosine + hydrogenphosphate <-> 2-Deoxy-D-ribose 1-phosphate + Adenine  (cytosol)
   Genes: DJ41_RS10820

3. Purine-Nucleoside Phosphorylase (Deoxyguanosine) (PUNP4), EC 2.4.2.1, 2.4.2.4
   Deoxyguanosine + hydrogenphosphate <-> 2-Deoxy-D-ribose 1-phosphate + Guanine  (cytosol)
   Genes: DJ41_RS10820

4. Purine-Nucleoside Phosphorylase (Deoxyinosine) (PUNP6), EC 2.4.2.1, 2.4.2.4
   hydrogenphosphate + Deoxyinosine <-> 2-Deoxy-D-ribose 1-phosphate + Hypoxanthine  (cytosol)
   Genes: DJ41_RS10820

5. Purine-Nucleoside Phosphorylase (Inosine) (PUNP5), EC 2.4.2.1, 2.4.2.15
   Inosine + hydrogenphosphate <-> Hypoxanthine + alpha-D-Ribose 1-phosphate  (cytosol)
   Genes: DJ41_RS10820

6. Purine-Nucleoside Phosphorylase (Guanosine) (PUNP3), EC 2.4.2.1, 2.4.2.15
   Guanosine + hydrogenphosphate <-> Guanine + alpha-D-Ribose 1-phosphate  (cytosol)
   Genes: DJ41_RS10820

7. Guanine Deaminase (GUAD), EC 3.5.4.3
   Guanine + Water + proton -> Ammonium + Xanthine  (cytosol)
   Genes: DJ41_RS10060

8. xanthine phosphoribosyltransferase (XPPT), EC 2.4.2.22, 2.4.2.8
   5-Phospho-alpha-D-ribose 1-diphosphate + Xanthine -> Diphosphate + Xanthosine 5-phosphate  (cytosol)
   Genes: 591001.3.2089.peg

9. Xanthine phosphoribosyltransferase, reversible (XPPTr), EC 2.4.2.22, 2.4.2.8
   Diphosphate + Xanthosine 5-phosphate <-> 5-Phospho-alpha-D-ribose 1-diphosphate + Xanthine  (cytosol)
   Genes: 349741.23.peg.2296

10. Xanthine:NAD+ Oxidoreductase (r0502), EC 1.17.1.4
   Water + Nicotinamide adenine dinucleotide + Xanthine -> proton + Nicotinamide adenine dinucleotide - reduced + Urate  (cytosol)
   Genes: DJ41_RS15115 and DJ41_RS15115 and DJ41_RS15120

11. urate[c]:oxygen oxidoreductase (URAOX), EC 1.7.3.3
   Water + O2 + Urate -> Hydrogen peroxide + 5-Hydroxyisourate  (cytosol)
   Genes: HMPREF0015_RS00505

12. 5-Hydroxyisourate amidohydrolase (5HISAH)
   Water + 5-Hydroxyisourate <-> proton + 5-Hydroxy-2-oxo-4-ureido-2,5-dihydro-1H-imidazole-5-carboxylate  (cytosol)
   Genes: WP_004638444.1 or HMPREF0015_RS06285 or HMPREF0015_RS09940

13. 2-oxo-4-hydroxy-4-carboxy-5-ureidoimidazoline decarboxylase (ALLTNS), EC 4.1.1.97
   proton + 5-Hydroxy-2-oxo-4-ureido-2,5-dihydro-1H-imidazole-5-carboxylate -> Carbon dioxide + Allantoin  (cytosol)
   Genes: WP_009897704.1

14. (S)(+)-Allantoin racemase (ALLTNR)
   Allantoin <-> (R)-Allantoin  (cytosol)
   Genes: DJ41_RS20195

15. allantoinase (ALLTN), EC 3.5.2.5
   Water + Allantoin -> proton + allantoate  (cytosol)
   Genes: WP_004637082.1 or WP_004639575.1 or WP_000127611.1

16. Allantoate amidinohydrolase (ALLTAH), EC 3.5.3.4
   Water + allantoate <-> Urea + (-)-Ureidoglycolate  (cytosol)
   Genes: DJ41_RS10535

17. ureidoglycolate dehydrogenase (URDGLYCD), EC 1.1.1.154
   Nicotinamide adenine dinucleotide + (-)-Ureidoglycolate -> proton + Nicotinamide adenine dinucleotide - reduced + Oxalureate  (cytosol)
   Genes: T370_RS0103890

18. (S)-urdglyc[c]:nad[c]P+ oxidoreductase (URDGLYCR), EC 1.1.1.154
   Nicotinamide adenine dinucleotide phosphate + (-)-Ureidoglycolate <-> proton + Nicotinamide adenine dinucleotide phosphate - reduced + Oxalureate  (cytosol)
   Genes: T370_RS0103890

19. Ureidoglycine aminohydrolase (URDGLYAH), EC 3.5.3.26
   Water + Ureidoglycine <-> Ammonium + (-)-Ureidoglycolate  (cytosol)
   Genes: g.23271.CDS.477 or g.23271.CDS.2656

20. allantoate amidinohydrolase decarboxylating (ALLTAMH2), EC 3.5.3.9
   Water + 2 proton + allantoate -> Carbon dioxide + Ammonium + Ureidoglycine  (cytosol)
   Genes: g.23271.CDS.477

21. RE3352C
   Water + 5-Hydroxyisourate <-> Carbon dioxide + Allantoin  (cytosol)

22. R06605 (unclear reaction, KEGG) (ALLTNRS)
   proton + 5-Hydroxy-2-oxo-4-ureido-2,5-dihydro-1H-imidazole-5-carboxylate -> Carbon dioxide + (R)-Allantoin  (cytosol)

23. Urate-3-ribonucleoside:orthophosphate D-ribosyltransferase (URNRT)
   hydrogenphosphate + Urate-3-ribonucleoside <-> alpha-D-Ribose 1-phosphate + Urate  (cytosol)
   Genes: WP_009896135.1 or M018_RS0107825

24. Purine nucleoside:orthophosphate ribosyltransferase (PNSDOPRT)
   hydrogenphosphate + Nebularine <-> alpha-D-Ribose 1-phosphate + Purine  (cytosol)
   Genes: WP_009888977.1

25. Xanthine:Oxygen Oxidoreductase (r0504), EC 1.17.3.2
   Water + O2 + Xanthine -> Hydrogen peroxide + Urate  (cytosol)
   Genes: WP_018112632.1

26. Xanthine hydrolysis (XNTHNH)
   Water + Xanthine <-> proton + 5-Ureido-4-imidazole carboxylate  (cytosol)
   Genes: WP_002405849.1 or EFDG_RS12225 or EFDG_RS13705

27. 5-Ureido-4-imidazole carboxylate hydrolase (UICH)
   Water + 2 proton + 5-Ureido-4-imidazole carboxylate <-> Carbon dioxide + Ammonium + 4-Amino-5-imidazolecarboxylic acid  (cytosol)
   Genes: EFDG_RS10570 or WP_002363185.1

28. 5-Nucleotidase (IMP) (NTD11), EC 3.1.3.5, 3.1.3.99
   Water + IMP -> Inosine + hydrogenphosphate  (cytosol)
   Genes: g.2555.peg.1693

29. 5aizc decarboxylase (5AIZCDC), EC 4.1.1.21
   5-amino-1-(5-phospho-D-ribosyl)imidazole-4-carboxylate + proton -> 5-amino-1-(5-phospho-D-ribosyl)imidazole + Carbon dioxide  (cytosol)
   Genes: (DJ41_RS10010 and DJ41_RS10015) or DJ41_RS10010 or DJ41_RS10015

30. Adenosine Deaminase (ADA), EC 3.5.4.4
   Adenosine + Water + proton -> Inosine + Ammonium  (cytosol)
   Genes: DJ41_RS06695 or DJ41_RS20835

31. Guanosine 5-Triphosphate Pyrophosphohydrolase (r0119), EC 3.6.1.19
   GTP + Water -> GMP + proton + Diphosphate  (cytosol)
   Genes: BQ2674_RS02645

32. N-Formiminoglycine hydroxylase (FGLYH)
   N-Formimidoylglycine <-> Water + proton + 4-Imidazolone  (cytosol)
   Genes: EFDG_RS13705 or WP_002405849.1 or EFDG_RS12225

Genes: g.2555.peg.417, g.2555.peg.1341, g.2555.peg.1693, 591001.3.2089.peg, DJ41_RS10010, DJ41_RS10015, DJ41_RS06695, DJ41_RS20835, DJ41_RS10535, DJ41_RS20195, DJ41_RS10060, DJ41_RS10820, DJ41_RS15115, DJ41_RS15120, WP_004638444.1, HMPREF0015_RS06285, HMPREF0015_RS09940, WP_004637082.1, WP_004639575.1, WP_000127611.1, HMPREF0015_RS00505, 349741.23.peg.2296, T370_RS0103890, g.23271.CDS.477, g.23271.CDS.2656, WP_009897704.1, WP_009888977.1, WP_009896135.1, M018_RS0107825, WP_018112632.1, BQ2674_RS02645, EFDG_RS13705, WP_002405849.1, EFDG_RS12225, EFDG_RS10570, WP_002363185.1